Pathway: Metabolic pathways - Bacillus bombysepticus (part 2 of 8)
KEGG pathway bby01100
Organism: Bacillus bombysepticus (Prokaryotes > Bacteria > Bacilli > Bacillus)
Projected from a reference pathway through KEGG orthologs, so not all of it need apply to this organism.

Glycolysis (Embden-Meyerhof pathway), glucose => pyruvate (module M00001, complete in this genome):
6) D-Glyceraldehyde 3-phosphate <=> 3-Phospho-D-glyceroyl phosphate. D-Glyceraldehyde 3-phosphate + Orthophosphate + NAD+ <=> 3-Phospho-D-glyceroyl phosphate + NADH + H+ (R01061, EC 1.2.1.12, 1.2.1.59). Catalysed by glyceraldehyde 3-phosphate dehydrogenase (phosphorylating): CY96_24690; glyceraldehyde-3-phosphate dehydrogenase (NAD(P)+) (phosphorylating): CY96_22065. Alternatively: D-Glyceraldehyde 3-phosphate + Orthophosphate + NADP+ <=> 3-Phospho-D-glyceroyl phosphate + NADPH + H+ (R01063, EC 1.2.1.59). Catalysed by glyceraldehyde-3-phosphate dehydrogenase (NAD(P)+) (phosphorylating): CY96_22065.
7) 3-Phospho-D-glyceroyl phosphate <=> 3-Phospho-D-glycerate. ATP + 3-Phospho-D-glycerate <=> ADP + 3-Phospho-D-glyceroyl phosphate (R01512, EC 2.7.2.3). Catalysed by phosphoglycerate kinase: pgk (CY96_24685).
8) 3-Phospho-D-glycerate <=> 2-Phospho-D-glycerate. 2-Phospho-D-glycerate <=> 3-Phospho-D-glycerate (R01518, EC 5.4.2.11, 5.4.2.12). Catalysed by 2,3-bisphosphoglycerate-dependent phosphoglycerate mutase: CY96_07620, CY96_09395, gpmA (CY96_11175), CY96_17825, CY96_24045; 2,3-bisphosphoglycerate-independent phosphoglycerate mutase: CY96_24675.
9) 2-Phospho-D-glycerate <=> Phosphoenolpyruvate. 2-Phospho-D-glycerate <=> Phosphoenolpyruvate + H2O (R00658, EC 4.2.1.11). Catalysed by enolase 1/2/3: eno (CY96_24670).
10) Phosphoenolpyruvate <=> Pyruvate. ATP + Pyruvate <=> ADP + Phosphoenolpyruvate (R00200, EC 2.7.1.40). Catalysed by pyruvate kinase: CY96_15660, CY96_22145.

Histidine biosynthesis, PRPP => histidine (module M00026, complete in this genome):
1) 5-Phospho-alpha-D-ribose 1-diphosphate <=> 1-(5-Phospho-D-ribosyl)-ATP. 1-(5-Phospho-D-ribosyl)-ATP + Diphosphate <=> ATP + 5-Phospho-alpha-D-ribose 1-diphosphate (R01071, EC 2.4.2.17). Catalysed by ATP phosphoribosyltransferase: CY96_06195; ATP phosphoribosyltransferase regulatory subunit: CY96_06190.
2) 1-(5-Phospho-D-ribosyl)-ATP <=> Phosphoribosyl-AMP. 1-(5-Phospho-D-ribosyl)-ATP + H2O <=> Phosphoribosyl-AMP + Diphosphate (R04035, EC 3.6.1.31). Catalysed by phosphoribosyl-ATP pyrophosphohydrolase: CY96_06230.
3) Phosphoribosyl-AMP <=> 5-(5-Phospho-D-ribosylaminoformimino)-1-(5-phosphoribosyl)-imidazole-4-carboxamide. Phosphoribosyl-AMP + H2O <=> 5-(5-Phospho-D-ribosylaminoformimino)-1-(5-phosphoribosyl)-imidazole-4-carboxamide (R04037, EC 3.5.4.19). Catalysed by phosphoribosyl-AMP cyclohydrolase: CY96_06225.
4) 5-(5-Phospho-D-ribosylaminoformimino)-1-(5-phosphoribosyl)-imidazole-4-carboxamide <=> N-(5'-Phospho-D-1'-ribulosylformimino)-5-amino-1-(5''-phospho-D-ribosyl)-4-imidazolecarboxamide (R04640, EC 5.3.1.16). Catalysed by phosphoribosylformimino-5-aminoimidazole carboxamide ribotide isomerase: CY96_06215.
5) N-(5'-Phospho-D-1'-ribulosylformimino)-5-amino-1-(5''-phospho-D-ribosyl)-4-imidazolecarboxamide <=> D-erythro-1-(Imidazol-4-yl)glycerol 3-phosphate. N-(5'-Phospho-D-1'-ribulosylformimino)-5-amino-1-(5''-phospho-D-ribosyl)-4-imidazolecarboxamide + L-Glutamine <=> D-erythro-1-(Imidazol-4-yl)glycerol 3-phosphate + 1-(5'-Phosphoribosyl)-5-amino-4-imidazolecarboxamide + L-Glutamate (R04558, EC 4.3.2.10). Catalysed by imidazole glycerol-phosphate synthase subunit HisF: CY96_06220; imidazole glycerol-phosphate synthase subunit HisH: CY96_06210.
6) D-erythro-1-(Imidazol-4-yl)glycerol 3-phosphate <=> 3-(Imidazol-4-yl)-2-oxopropyl phosphate. D-erythro-1-(Imidazol-4-yl)glycerol 3-phosphate <=> 3-(Imidazol-4-yl)-2-oxopropyl phosphate + H2O (R03457, EC 4.2.1.19). Catalysed by imidazoleglycerol-phosphate dehydratase: hisB (CY96_06205).
7) 3-(Imidazol-4-yl)-2-oxopropyl phosphate <=> L-Histidinol phosphate. L-Histidinol phosphate + 2-Oxoglutarate <=> 3-(Imidazol-4-yl)-2-oxopropyl phosphate + L-Glutamate (R03243, EC 2.6.1.9). Catalysed by histidinol-phosphate aminotransferase: CY96_06760, CY96_13555.
8) L-Histidinol phosphate <=> L-Histidinol. L-Histidinol phosphate + H2O <=> L-Histidinol + Orthophosphate (R03013, EC 3.1.3.15). Catalysed by histidinol-phosphatase (PHP family): CY96_06235.
9) L-Histidinol <=> L-Histidinal. L-Histidinol + NAD+ <=> L-Histidinal + NADH + H+ (R03012, EC 1.1.1.23). Catalysed by histidinol dehydrogenase: CY96_06200.
10) L-Histidinal <=> L-Histidine. L-Histidinal + H2O + NAD+ <=> L-Histidine + NADH + H+ (R01163, EC 1.1.1.23). Catalysed by histidinol dehydrogenase: CY96_06200.

Lysine biosynthesis, acetyl-DAP pathway, aspartate => lysine (module M00525, complete in this genome):
1) L-Aspartate <=> 4-Phospho-L-aspartate. ATP + L-Aspartate <=> ADP + 4-Phospho-L-aspartate (R00480, EC 2.7.2.4). Catalysed by aspartate kinase: CY96_08230, CY96_18075.
2) 4-Phospho-L-aspartate <=> L-Aspartate 4-semialdehyde. L-Aspartate 4-semialdehyde + Orthophosphate + NADP+ <=> 4-Phospho-L-aspartate + NADPH + H+ (R02291, EC 1.2.1.11). Catalysed by aspartate-semialdehyde dehydrogenase: CY96_10895, CY96_18080.
3) L-Aspartate 4-semialdehyde <=> (2S,4S)-4-Hydroxy-2,3,4,5-tetrahydrodipicolinate. L-Aspartate 4-semialdehyde + Pyruvate <=> (2S,4S)-4-Hydroxy-2,3,4,5-tetrahydrodipicolinate + H2O (R10147, EC 4.3.3.7). Catalysed by 4-hydroxy-tetrahydrodipicolinate synthase: CY96_12930, CY96_18070.
4) (2S,4S)-4-Hydroxy-2,3,4,5-tetrahydrodipicolinate <=> 2,3,4,5-Tetrahydrodipicolinate. 2,3,4,5-Tetrahydrodipicolinate + NAD+ + H2O <=> (2S,4S)-4-Hydroxy-2,3,4,5-tetrahydrodipicolinate + NADH + H+ (R04198, EC 1.17.1.8). Catalysed by 4-hydroxy-tetrahydrodipicolinate reductase: CY96_06830. Alternatively: 2,3,4,5-Tetrahydrodipicolinate + NADP+ + H2O <=> (2S,4S)-4-Hydroxy-2,3,4,5-tetrahydrodipicolinate + NADPH + H+ (R04199, EC 1.17.1.8). Catalysed by 4-hydroxy-tetrahydrodipicolinate reductase: CY96_06830.
5) 2,3,4,5-Tetrahydrodipicolinate <=> N-Acetyl-L-2-amino-6-oxopimelate. 2,3,4,5-Tetrahydrodipicolinate + Acetyl-CoA + H2O <=> N-Acetyl-L-2-amino-6-oxopimelate + CoA (R04364, EC 2.3.1.89). Catalysed by tetrahydrodipicolinate N-acetyltransferase: CY96_18990.
6) N-Acetyl-L-2-amino-6-oxopimelate <=> N6-Acetyl-LL-2,6-diaminoheptanedioate. N6-Acetyl-LL-2,6-diaminoheptanedioate + 2-Oxoglutarate <=> N-Acetyl-L-2-amino-6-oxopimelate + L-Glutamate (R04467, EC 2.6.1.-). Catalysed by aminotransferase: CY96_19130.
7) N6-Acetyl-LL-2,6-diaminoheptanedioate <=> LL-2,6-Diaminoheptanedioate. N6-Acetyl-LL-2,6-diaminoheptanedioate + H2O <=> Acetate + LL-2,6-Diaminoheptanedioate (R02733, EC 3.5.1.47). Catalysed by N-acetyldiaminopimelate deacetylase: CY96_18985.
8) LL-2,6-Diaminoheptanedioate <=> meso-2,6-Diaminoheptanedioate (R02735, EC 5.1.1.7). Catalysed by diaminopimelate epimerase: CY96_23850.
9) meso-2,6-Diaminoheptanedioate <=> L-Lysine. meso-2,6-Diaminoheptanedioate <=> L-Lysine + CO2 (R00451, EC 4.1.1.20). Catalysed by diaminopimelate decarboxylase: CY96_06265.

Methionine biosynthesis, aspartate => homoserine => methionine (module M00017, complete in this genome):
1) L-Aspartate <=> 4-Phospho-L-aspartate. Reaction R00480 (CY96_08230, CY96_18075), as in step 1 of module M00525.
2) 4-Phospho-L-aspartate <=> L-Aspartate 4-semialdehyde. Reaction R02291 (CY96_10895, CY96_18080), as in step 2 of module M00525.
3) L-Aspartate 4-semialdehyde <=> L-Homoserine. L-Homoserine + NAD+ <=> L-Aspartate 4-semialdehyde + NADH + H+ (R01773, EC 1.1.1.3). Catalysed by homoserine dehydrogenase: CY96_08920, CY96_11800, CY96_26145. Alternatively: L-Homoserine + NADP+ <=> L-Aspartate 4-semialdehyde + NADPH + H+ (R01775, EC 1.1.1.3). Catalysed by homoserine dehydrogenase: CY96_08920, CY96_11800, CY96_26145.
4) L-Homoserine <=> O-Succinyl-L-homoserine. Succinyl-CoA + L-Homoserine <=> CoA + O-Succinyl-L-homoserine (R01777, EC 2.3.1.46). Catalysed by homoserine O-acetyltransferase/O-succinyltransferase: CY96_22820; homoserine O-succinyltransferase/O-acetyltransferase: CY96_26150.
5) O-Succinyl-L-homoserine <=> L-Cystathionine. O-Succinyl-L-homoserine + L-Cysteine <=> L-Cystathionine + Succinate (R03260, EC 2.5.1.48). Catalysed by cystathionine gamma-synthase: CY96_20460.
6) From the product of step 3: L-Homoserine <=> O-Phospho-L-homoserine. ATP + L-Homoserine <=> ADP + O-Phospho-L-homoserine (R01771, EC 2.7.1.39). Catalysed by homoserine kinase: CY96_08930.
7) O-Phospho-L-homoserine <=> L-Cystathionine. Reaction R13363. No gene is listed for this step.
8) L-Cystathionine <=> L-Homocysteine. L-Cystathionine + H2O <=> L-Homocysteine + Ammonia + Pyruvate (R01286, EC 4.4.1.13). Catalysed by cysteine-S-conjugate beta-lyase: CY96_20465; cysteine-S-conjugate beta-lyase: CY96_23705.
9) L-Homocysteine <=> L-Methionine. 5-Methyltetrahydrofolate + L-Homocysteine <=> Tetrahydrofolate + L-Methionine (R00946, EC 2.1.1.13). Catalysed by 5-methyltetrahydrofolate--homocysteine methyltransferase: CY96_20445; methionine synthase / methylenetetrahydrofolate reductase (NADH): CY96_20450. Alternatively: 5-Methyltetrahydropteroyltri-L-glutamate + L-Homocysteine <=> Tetrahydropteroyltri-L-glutamate + L-Methionine (R04405, EC 2.1.1.14). Catalysed by 5-methyltetrahydropteroyltriglutamate--homocysteine methyltransferase: CY96_19100.

Pimeloyl-ACP biosynthesis, BioC-BioH pathway, malonyl-ACP => pimeloyl-ACP (module M00572, complete in this genome):
1) Malonyl-[acyl-carrier protein] <=> Malonyl-[acp] methyl ester. S-Adenosyl-L-methionine + Malonyl-[acyl-carrier protein] <=> S-Adenosyl-L-homocysteine + Malonyl-[acp] methyl ester (R09543, EC 2.1.1.197). Catalysed by malonyl-CoA O-methyltransferase: CY96_19670.
2) Malonyl-[acp] methyl ester <=> 3-Ketoglutaryl-[acp] methyl ester. Malonyl-[acp] methyl ester + Malonyl-[acyl-carrier protein] <=> 3-Ketoglutaryl-[acp] methyl ester + CO2 + Acyl-carrier protein (R10115, EC 2.3.1.179). Catalysed by 3-oxoacyl-[acyl-carrier-protein] synthase II: CY96_05080.
3) 3-Ketoglutaryl-[acp] methyl ester <=> 3-Hydroxyglutaryl-[acp] methyl ester. 3-Ketoglutaryl-[acp] methyl ester + NADPH + H+ <=> 3-Hydroxyglutaryl-[acp] methyl ester + NADP+ (R10116, EC 1.1.1.100). Catalysed by 3-oxoacyl-[acyl-carrier protein] reductase: CY96_00065, CY96_15680, CY96_16770, CY96_18010, CY96_18330, fabG, CY96_28740.
4) 3-Hydroxyglutaryl-[acp] methyl ester <=> Enoylglutaryl-[acp] methyl ester. 3-Hydroxyglutaryl-[acp] methyl ester <=> Enoylglutaryl-[acp] methyl ester + H2O (R10117, EC 4.2.1.59). Catalysed by 3-hydroxyacyl-[acyl-carrier-protein] dehydratase: CY96_13300, CY96_25485.
5) Enoylglutaryl-[acp] methyl ester <=> Glutaryl-[acp] methyl ester. Enoylglutaryl-[acp] methyl ester + NADPH + H+ <=> Glutaryl-[acp] methyl ester + NADP+ (R10118, EC 1.3.1.10). Catalysed by enoyl-[acyl-carrier protein] reductase I: CY96_05305.
6) Glutaryl-[acp] methyl ester <=> 3-Ketopimeloyl-[acp] methyl ester. Glutaryl-[acp] methyl ester + Malonyl-[acyl-carrier protein] <=> 3-Ketopimeloyl-[acp] methyl ester + CO2 + Acyl-carrier protein (R10119, EC 2.3.1.179). Catalysed by 3-oxoacyl-[acyl-carrier-protein] synthase II: CY96_05080.
7) 3-Ketopimeloyl-[acp] methyl ester <=> 3-Hydroxypimeloyl-[acp] methyl ester. 3-Ketopimeloyl-[acp] methyl ester + NADPH + H+ <=> 3-Hydroxypimeloyl-[acp] methyl ester + NADP+ (R10120, EC 1.1.1.100). Catalysed by 3-oxoacyl-[acyl-carrier protein] reductase: CY96_00065, CY96_15680, CY96_16770, CY96_18010, CY96_18330, fabG, CY96_28740.
8) 3-Hydroxypimeloyl-[acp] methyl ester <=> Enoylpimeloyl-[acp] methyl ester. 3-Hydroxypimeloyl-[acp] methyl ester <=> Enoylpimeloyl-[acp] methyl ester + H2O (R10121, EC 4.2.1.59). Catalysed by 3-hydroxyacyl-[acyl-carrier-protein] dehydratase: CY96_13300, CY96_25485.
9) Enoylpimeloyl-[acp] methyl ester <=> Pimeloyl-[acyl-carrier protein] methyl ester. Enoylpimeloyl-[acp] methyl ester + NADPH + H+ <=> Pimeloyl-[acyl-carrier protein] methyl ester + NADP+ (R10122, EC 1.3.1.10). Catalysed by enoyl-[acyl-carrier protein] reductase I: CY96_05305.
10) Pimeloyl-[acyl-carrier protein] methyl ester <=> Pimeloyl-[acyl-carrier protein]. Pimeloyl-[acyl-carrier protein] methyl ester + H2O <=> Pimeloyl-[acyl-carrier protein] + Methanol (R09725, EC 3.1.1.85). Catalysed by pimeloyl-[acyl-carrier protein] methyl ester esterase: CY96_19675.

Riboflavin biosynthesis, plants and bacteria, GTP => riboflavin/FMN/FAD (module M00125, complete in this genome):
1) GTP <=> 2,5-Diamino-6-(5-phospho-D-ribosylamino)pyrimidin-4(3H)-one. GTP + 4 H2O <=> Formate + 2,5-Diamino-6-(5-phospho-D-ribosylamino)pyrimidin-4(3H)-one + 2 Orthophosphate (R00425, EC 3.5.4.25). Catalysed by GTP cyclohydrolase II: CY96_15955; 3,4-dihydroxy 2-butanone 4-phosphate synthase / GTP cyclohydrolase II: CY96_19650.
2) 2,5-Diamino-6-(5-phospho-D-ribosylamino)pyrimidin-4(3H)-one <=> 5-Amino-6-(5'-phosphoribosylamino)uracil. 2,5-Diamino-6-(5-phospho-D-ribosylamino)pyrimidin-4(3H)-one + H2O <=> 5-Amino-6-(5'-phosphoribosylamino)uracil + Ammonia (R03459, EC 3.5.4.26). Catalysed by diaminohydroxyphosphoribosylaminopyrimidine deaminase / 5-amino-6-(5-phosphoribosylamino)uracil reductase: CY96_15950, CY96_19640.
3) 5-Amino-6-(5'-phosphoribosylamino)uracil <=> 5-Amino-6-(5'-phospho-D-ribitylamino)uracil. 5-Amino-6-(5'-phospho-D-ribitylamino)uracil + NADP+ <=> 5-Amino-6-(5'-phosphoribosylamino)uracil + NADPH + H+ (R03458, EC 1.1.1.193). Catalysed by diaminohydroxyphosphoribosylaminopyrimidine deaminase / 5-amino-6-(5-phosphoribosylamino)uracil reductase: CY96_15950, CY96_19640.
4) 5-Amino-6-(5'-phospho-D-ribitylamino)uracil <=> 5-Amino-6-(1-D-ribitylamino)uracil. 5-Amino-6-(5'-phospho-D-ribitylamino)uracil + H2O <=> 5-Amino-6-(1-D-ribitylamino)uracil + Orthophosphate (R07280, EC 3.1.3.104). Catalysed by 5-amino-6-(5-phospho-D-ribitylamino)uracil phosphatase: CY96_05040.
5) New starting compound: D-Ribulose 5-phosphate <=> L-3,4-Dihydroxybutan-2-one 4-phosphate. D-Ribulose 5-phosphate <=> L-3,4-Dihydroxybutan-2-one 4-phosphate + Formate (R07281, EC 4.1.99.12). Catalysed by 3,4-dihydroxy 2-butanone 4-phosphate synthase / GTP cyclohydrolase II: CY96_19650.
6) 5-Amino-6-(1-D-ribitylamino)uracil + L-3,4-Dihydroxybutan-2-one 4-phosphate <=> 6,7-Dimethyl-8-(D-ribityl)lumazine. 5-Amino-6-(1-D-ribitylamino)uracil + L-3,4-Dihydroxybutan-2-one 4-phosphate <=> 6,7-Dimethyl-8-(D-ribityl)lumazine + 2 H2O + Orthophosphate (R04457, EC 2.5.1.78). Catalysed by 6,7-dimethyl-8-ribityllumazine synthase: ribH (CY96_19655).
7) 6,7-Dimethyl-8-(D-ribityl)lumazine <=> Riboflavin. 2 6,7-Dimethyl-8-(D-ribityl)lumazine <=> Riboflavin + 5-Amino-6-(1-D-ribitylamino)uracil (R00066, EC 2.5.1.9). Catalysed by riboflavin synthase: CY96_19645.
8) Riboflavin <=> FMN. ATP + Riboflavin <=> ADP + FMN (R00549, EC 2.7.1.26). Catalysed by riboflavin kinase / FMN adenylyltransferase: CY96_18120.
9) FMN <=> FAD. ATP + FMN <=> Diphosphate + FAD (R00161, EC 2.7.7.2). Catalysed by riboflavin kinase / FMN adenylyltransferase: CY96_18120.

Gluconeogenesis, oxaloacetate => fructose-6P (module M00003, complete in this genome):
1) Oxaloacetate <=> Phosphoenolpyruvate. ATP + Oxaloacetate <=> ADP + Phosphoenolpyruvate + CO2 (R00341, EC 4.1.1.49). Catalysed by phosphoenolpyruvate carboxykinase (ATP): CY96_23000.
2) Phosphoenolpyruvate <=> 2-Phospho-D-glycerate. Reaction R00658 (eno), as in step 9 of module M00001.
3) 2-Phospho-D-glycerate <=> 3-Phospho-D-glycerate. Reaction R01518 (CY96_07620, CY96_09395, gpmA, CY96_17825, CY96_24045, CY96_24675), as in step 8 of module M00001.
4) 3-Phospho-D-glycerate <=> 3-Phospho-D-glyceroyl phosphate. Reaction R01512 (pgk), as in step 7 of module M00001.
5) 3-Phospho-D-glyceroyl phosphate <=> D-Glyceraldehyde 3-phosphate. Reaction R01061 (CY96_24690, CY96_22065), as in step 6 of module M00001. Alternatively: Reaction R01063 (CY96_22065), as in step 6 of module M00001.
6) D-Glyceraldehyde 3-phosphate <=> Glycerone phosphate. Reaction R01015 (tpiA), as in step 5 of module M00001.
7) Glycerone phosphate + D-Glyceraldehyde 3-phosphate <=> D-Fructose 1,6-bisphosphate. Reaction R01068 (CY96_25805), as in step 4 of module M00001.
8) D-Fructose 1,6-bisphosphate <=> D-Fructose 6-phosphate. D-Fructose 1,6-bisphosphate + H2O <=> D-Fructose 6-phosphate + Orthophosphate (R00762, EC 3.1.3.11). Catalysed by fructose-1,6-bisphosphatase II: glpX (CY96_24005), glpX (CY96_25790).

Menaquinone biosynthesis, chorismate (+ polyprenyl-PP) => menaquinol (module M00116, complete in this genome):
1) Chorismate <=> Isochorismate (R01717, EC 5.4.4.2). Catalysed by isochorismate synthase: CY96_10640; menaquinone-specific isochorismate synthase: CY96_23445.
2) Isochorismate <=> 2-Succinyl-5-enolpyruvyl-6-hydroxy-3-cyclohexene-1-carboxylate. Isochorismate + 2-Oxoglutarate <=> 2-Succinyl-5-enolpyruvyl-6-hydroxy-3-cyclohexene-1-carboxylate + CO2 (R08165, EC 2.2.1.9). Catalysed by 2-succinyl-5-enolpyruvyl-6-hydroxy-3-cyclohexene-1-carboxylate synthase: CY96_23440.
3) 2-Succinyl-5-enolpyruvyl-6-hydroxy-3-cyclohexene-1-carboxylate <=> (1R,6R)-6-Hydroxy-2-succinylcyclohexa-2,4-diene-1-carboxylate. 2-Succinyl-5-enolpyruvyl-6-hydroxy-3-cyclohexene-1-carboxylate <=> (1R,6R)-6-Hydroxy-2-succinylcyclohexa-2,4-diene-1-carboxylate + Pyruvate (R08166, EC 4.2.99.20). Catalysed by 2-succinyl-6-hydroxy-2,4-cyclohexadiene-1-carboxylate synthase: CY96_23435.
4) (1R,6R)-6-Hydroxy-2-succinylcyclohexa-2,4-diene-1-carboxylate <=> 2-Succinylbenzoate. 2-Succinylbenzoate + H2O <=> (1R,6R)-6-Hydroxy-2-succinylcyclohexa-2,4-diene-1-carboxylate (R04031, EC 4.2.1.113). Catalysed by o-succinylbenzoate synthase: CY96_23420.
5) 2-Succinylbenzoate <=> 2-Succinylbenzoyl-CoA. ATP + 2-Succinylbenzoate + CoA <=> AMP + Diphosphate + 2-Succinylbenzoyl-CoA (R04030, EC 6.2.1.26). Catalysed by o-succinylbenzoate---CoA ligase: CY96_23425.
6) 2-Succinylbenzoyl-CoA <=> 1,4-Dihydroxy-2-naphthoyl-CoA. 2-Succinylbenzoyl-CoA <=> 1,4-Dihydroxy-2-naphthoyl-CoA + H2O (R07263, EC 4.1.3.36). Catalysed by naphthoate synthase: CY96_23430.
7) 1,4-Dihydroxy-2-naphthoyl-CoA <=> 1,4-Dihydroxy-2-naphthoate. 1,4-Dihydroxy-2-naphthoyl-CoA + H2O <=> 1,4-Dihydroxy-2-naphthoate + CoA (R07262, EC 3.1.2.28). Catalysed by 1,4-dihydroxy-2-naphthoyl-CoA hydrolase: CY96_23750.
8) 1,4-Dihydroxy-2-naphthoate + all-trans-Polyprenyl diphosphate <=> Demethylmenaquinol. all-trans-Polyprenyl diphosphate + 1,4-Dihydroxy-2-naphthoate <=> Demethylmenaquinol + Diphosphate + CO2 (R10757, EC 2.5.1.74). Catalysed by 1,4-dihydroxy-2-naphthoate polyprenyltransferase: CY96_14755, CY96_23455.
9) Demethylmenaquinol <=> Menaquinol. Demethylmenaquinol + S-Adenosyl-L-methionine <=> Menaquinol + S-Adenosyl-L-homocysteine (R09736, EC 2.1.1.163). Catalysed by demethylmenaquinone methyltransferase / 2-methoxy-6-polyprenyl-1,4-benzoquinol methylase: CY96_06735.

C5 isoprenoid biosynthesis, non-mevalonate pathway (module M00096, complete in this genome):
1) D-Glyceraldehyde 3-phosphate + Pyruvate <=> 1-Deoxy-D-xylulose 5-phosphate. Pyruvate + D-Glyceraldehyde 3-phosphate <=> 1-Deoxy-D-xylulose 5-phosphate + CO2 (R05636, EC 2.2.1.7). Catalysed by 1-deoxy-D-xylulose-5-phosphate synthase: CY96_20070.
2) 1-Deoxy-D-xylulose 5-phosphate <=> 2-C-Methyl-D-erythritol 4-phosphate. 2-C-Methyl-D-erythritol 4-phosphate + NADP+ <=> 1-Deoxy-D-xylulose 5-phosphate + NADPH + H+ (R05688, EC 1.1.1.267). Catalysed by 1-deoxy-D-xylulose-5-phosphate reductoisomerase: CY96_15745, CY96_18180.
3) 2-C-Methyl-D-erythritol 4-phosphate <=> 4-(Cytidine 5'-diphospho)-2-C-methyl-D-erythritol. 2-C-Methyl-D-erythritol 4-phosphate + CTP <=> 4-(Cytidine 5'-diphospho)-2-C-methyl-D-erythritol + Diphosphate (R05633, EC 2.7.7.60). Catalysed by 2-C-methyl-D-erythritol 4-phosphate cytidylyltransferase: CY96_27040.
4) 4-(Cytidine 5'-diphospho)-2-C-methyl-D-erythritol <=> 2-Phospho-4-(cytidine 5'-diphospho)-2-C-methyl-D-erythritol. 4-(Cytidine 5'-diphospho)-2-C-methyl-D-erythritol + ATP <=> 2-Phospho-4-(cytidine 5'-diphospho)-2-C-methyl-D-erythritol + ADP (R05634, EC 2.7.1.148). Catalysed by 4-diphosphocytidyl-2-C-methyl-D-erythritol kinase: ipk (CY96_26815).
5) 2-Phospho-4-(cytidine 5'-diphospho)-2-C-methyl-D-erythritol <=> 2-C-Methyl-D-erythritol 2,4-cyclodiphosphate. 2-Phospho-4-(cytidine 5'-diphospho)-2-C-methyl-D-erythritol <=> 2-C-Methyl-D-erythritol 2,4-cyclodiphosphate + CMP (R05637, EC 4.6.1.12). Catalysed by 2-C-methyl-D-erythritol 2,4-cyclodiphosphate synthase: CY96_27045.
6) 2-C-Methyl-D-erythritol 2,4-cyclodiphosphate <=> 1-Hydroxy-2-methyl-2-butenyl 4-diphosphate. 2-C-Methyl-D-erythritol 2,4-cyclodiphosphate + 2 Reduced ferredoxin <=> 1-Hydroxy-2-methyl-2-butenyl 4-diphosphate + H2O + 2 Oxidized ferredoxin (R08689, EC 1.17.7.1). Catalysed by (E)-4-hydroxy-3-methylbut-2-enyl-diphosphate synthase: CY96_20575. Alternatively: 1-Hydroxy-2-methyl-2-butenyl 4-diphosphate + H2O + Oxidized flavodoxin <=> 2-C-Methyl-D-erythritol 2,4-cyclodiphosphate + Reduced flavodoxin (R10859, EC 1.17.7.3). Catalysed by (E)-4-hydroxy-3-methylbut-2-enyl-diphosphate synthase: CY96_20575.
7) 1-Hydroxy-2-methyl-2-butenyl 4-diphosphate <=> Isopentenyl diphosphate. 1-Hydroxy-2-methyl-2-butenyl 4-diphosphate + 2 Reduced ferredoxin + 2 H+ <=> Isopentenyl diphosphate + 2 Oxidized ferredoxin + H2O (R05884, EC 1.17.7.4). Catalysed by 4-hydroxy-3-methylbut-2-en-1-yl diphosphate reductase: CY96_20620.
8) Isopentenyl diphosphate <=> Dimethylallyl diphosphate (R01123, EC 5.3.3.2). Catalysed by isopentenyl-diphosphate Delta-isomerase: CY96_06665.

Heme biosynthesis, bacteria, glutamyl-tRNA => coproporphyrin III => heme (module M00926, complete in this genome):
1) L-Glutamyl-tRNA(Glu) <=> (S)-4-Amino-5-oxopentanoate. L-Glutamyl-tRNA(Glu) + NADPH + H+ <=> (S)-4-Amino-5-oxopentanoate + tRNA(Glu) + NADP+ (R04109, EC 1.2.1.70). Catalysed by glutamyl-tRNA reductase: CY96_21510.
2) (S)-4-Amino-5-oxopentanoate <=> 5-Aminolevulinate. 5-Aminolevulinate <=> (S)-4-Amino-5-oxopentanoate (R02272, EC 5.4.3.8). Catalysed by glutamate-1-semialdehyde 2,1-aminomutase: CY96_01715, CY96_21485.
3) 5-Aminolevulinate <=> Porphobilinogen. 2 5-Aminolevulinate <=> Porphobilinogen + 2 H2O (R00036, EC 4.2.1.24). Catalysed by porphobilinogen synthase: CY96_21490.
4) Porphobilinogen <=> Hydroxymethylbilane. 4 Porphobilinogen + H2O <=> Hydroxymethylbilane + 4 Ammonia (R00084, EC 2.5.1.61). Catalysed by hydroxymethylbilane synthase: CY96_21500.
5) Hydroxymethylbilane <=> Uroporphyrinogen III. Hydroxymethylbilane <=> Uroporphyrinogen III + H2O (R03165, EC 4.2.1.75). Catalysed by uroporphyrinogen-III synthase: CY96_21495; uroporphyrinogen III methyltransferase / synthase: CY96_09800.
6) Uroporphyrinogen III <=> Coproporphyrinogen III. Uroporphyrinogen III <=> Coproporphyrinogen III + 4 CO2 (R03197, EC 4.1.1.37). Catalysed by uroporphyrinogen decarboxylase: CY96_04635.
7) Coproporphyrinogen III <=> Coproporphyrin III. Coproporphyrinogen III + 3 Oxygen <=> Coproporphyrin III + 3 Hydrogen peroxide (R04178, EC 1.3.3.15). Catalysed by protoporphyrinogen/coproporphyrinogen III oxidase: CY96_04645, CY96_10850.
8) Coproporphyrin III <=> Fe-coproporphyrin III. Fe-coproporphyrin III + 2 H+ <=> Coproporphyrin III + Fe2+ (R11329, EC 4.99.1.9). Catalysed by protoporphyrin/coproporphyrin ferrochelatase: CY96_04640, CY96_04985.
9) Fe-coproporphyrin III <=> Heme. Fe-coproporphyrin III + 2 Hydrogen peroxide <=> Heme + 2 CO2 + 4 H2O (R11522, EC 1.3.98.5). Catalysed by hydrogen peroxide-dependent heme synthase: CY96_26065.

Deoxyribonucleotide biosynthesis, ADP/GDP/CDP/UDP => dATP/dGTP/dCTP/dUTP (module M00053, complete in this genome):
1) ADP <=> dADP. dADP + Thioredoxin disulfide + H2O <=> Thioredoxin + ADP (R02017, EC 1.17.4.1). Catalysed by ribonucleoside-diphosphate reductase alpha chain: CY96_05935; ribonucleoside-diphosphate reductase beta chain: CY96_05940.
2) dADP <=> dATP. ATP + dADP <=> ADP + dATP (R01137, EC 2.7.4.6). Catalysed by nucleoside-diphosphate kinase: CY96_06745.
3) New starting compound: GDP <=> dGDP. dGDP + Thioredoxin disulfide + H2O <=> GDP + Thioredoxin (R02019, EC 1.17.4.1). Catalysed by ribonucleoside-diphosphate reductase alpha chain: CY96_05935; ribonucleoside-diphosphate reductase beta chain: CY96_05940.
4) dGDP <=> dGTP. ATP + dGDP <=> ADP + dGTP (R01857, EC 2.7.4.6). Catalysed by nucleoside-diphosphate kinase: CY96_06745.
5) New starting compound: CDP <=> dCDP. dCDP + Thioredoxin disulfide + H2O <=> Thioredoxin + CDP (R02024, EC 1.17.4.1). Catalysed by ribonucleoside-diphosphate reductase alpha chain: CY96_05935; ribonucleoside-diphosphate reductase beta chain: CY96_05940.
6) dCDP <=> dCTP. ATP + dCDP <=> ADP + dCTP (R02326, EC 2.7.4.6). Catalysed by nucleoside-diphosphate kinase: CY96_06745.
7) New starting compound: UDP <=> dUDP. dUDP + Thioredoxin disulfide + H2O <=> Thioredoxin + UDP (R02018, EC 1.17.4.1). Catalysed by ribonucleoside-diphosphate reductase alpha chain: CY96_05935; ribonucleoside-diphosphate reductase beta chain: CY96_05940.
8) dUDP <=> dUTP. ATP + dUDP <=> ADP + dUTP (R02331, EC 2.7.4.6). Catalysed by nucleoside-diphosphate kinase: CY96_06745.

Siroheme biosynthesis, glutamyl-tRNA => siroheme (module M00846, complete in this genome):
1) L-Glutamyl-tRNA(Glu) <=> (S)-4-Amino-5-oxopentanoate. Reaction R04109 (CY96_21510), as in step 1 of module M00926.
2) (S)-4-Amino-5-oxopentanoate <=> 5-Aminolevulinate. Reaction R02272 (CY96_01715, CY96_21485), as in step 2 of module M00926.
3) 5-Aminolevulinate <=> Porphobilinogen. Reaction R00036 (CY96_21490), as in step 3 of module M00926.
4) Porphobilinogen <=> Hydroxymethylbilane. Reaction R00084 (CY96_21500), as in step 4 of module M00926.
5) Hydroxymethylbilane <=> Uroporphyrinogen III. Reaction R03165 (CY96_21495, CY96_09800), as in step 5 of module M00926.
6) Uroporphyrinogen III <=> Precorrin 2. 2 S-Adenosyl-L-methionine + Uroporphyrinogen III <=> 2 S-Adenosyl-L-homocysteine + Precorrin 2 (R03194, EC 2.1.1.107). Catalysed by uroporphyrin-III C-methyltransferase: CY96_06300; uroporphyrinogen III methyltransferase / synthase: CY96_09800.
7) Precorrin 2 <=> Sirohydrochlorin. Precorrin 2 + NAD+ <=> Sirohydrochlorin + NADH + H+ (R03947, EC 1.3.1.76). Catalysed by precorrin-2 dehydrogenase: CY96_06310, CY96_09790.
8) Sirohydrochlorin <=> Siroheme. Siroheme + 2 H+ <=> Fe2+ + Sirohydrochlorin (R02864, EC 4.99.1.4). Catalysed by sirohydrochlorin ferrochelatase: CY96_06305.

PreQ1 biosynthesis, GTP => 7-Aminomethyl-7-deazaguanine (module M00988, complete in this genome):
1) GTP <=> Formamidopyrimidine nucleoside triphosphate. Reaction R00428 (CY96_06725), as in step 1 of module M00126.
2) Formamidopyrimidine nucleoside triphosphate <=> 2,5-Diaminopyrimidine nucleoside triphosphate. Reaction R05046 (CY96_06725), as in step 2 of module M00126.
3) 2,5-Diaminopyrimidine nucleoside triphosphate <=> 2,5-Diamino-6-(5'-triphosphoryl-3',4'-trihydroxy-2'-oxopentyl)-amino-4-oxopyrimidine. Reaction R05048 (CY96_06725), as in step 3 of module M00126.
4) 2,5-Diamino-6-(5'-triphosphoryl-3',4'-trihydroxy-2'-oxopentyl)-amino-4-oxopyrimidine <=> 7,8-Dihydroneopterin 3'-triphosphate. Reaction R04639 (CY96_06725), as in step 4 of module M00126.
5) 7,8-Dihydroneopterin 3'-triphosphate <=> 6-Carboxy-5,6,7,8-tetrahydropterin. 7,8-Dihydroneopterin 3'-triphosphate + H2O <=> 6-Carboxy-5,6,7,8-tetrahydropterin + Acetaldehyde + Triphosphate (R09959, EC 4.1.2.50). Catalysed by 6-pyruvoyltetrahydropterin/6-carboxytetrahydropterin synthase: CY96_05885.
6) 6-Carboxy-5,6,7,8-tetrahydropterin <=> 7-Carboxy-7-carbaguanine. 6-Carboxy-5,6,7,8-tetrahydropterin <=> 7-Carboxy-7-carbaguanine + Ammonia (R10002, EC 4.3.99.3). Catalysed by 7-carboxy-7-deazaguanine synthase: CY96_05890.
7) 7-Carboxy-7-carbaguanine <=> 7-Cyano-7-carbaguanine. 2 ATP + Ammonia + 7-Carboxy-7-carbaguanine <=> 2 AMP + 2 Diphosphate + 7-Cyano-7-carbaguanine (R09978, EC 6.3.4.20). Catalysed by 7-cyano-7-deazaguanine synthase: CY96_05880.
8) 7-Cyano-7-carbaguanine <=> 7-Aminomethyl-7-carbaguanine. 7-Aminomethyl-7-carbaguanine + 2 NADP+ <=> 7-Cyano-7-carbaguanine + 2 NADPH + 2 H+ (R07605, EC 1.7.1.13). Catalysed by 7-cyano-7-deazaguanine reductase: CY96_05895.

Methylcitrate cycle (module M00982, complete in this genome):
1) Oxaloacetate + Propanoyl-CoA <=> 2-Methylcitrate. 2-Methylcitrate + CoA <=> Propanoyl-CoA + Oxaloacetate + H2O (R00931, EC 2.3.3.5). Catalysed by 2-methylcitrate synthase: CY96_22125.
2) 2-Methylcitrate <=> 2-Methyl-trans-aconitate. Reaction R11263. No gene is listed for this step.
3) 2-Methyl-trans-aconitate <=> (Z)-But-2-ene-1,2,3-tricarboxylate. Reaction R11264. No gene is listed for this step.
  Alternative to steps 2-3: 2-Methylcitrate <=> (Z)-But-2-ene-1,2,3-tricarboxylate. 2-Methylcitrate <=> (Z)-But-2-ene-1,2,3-tricarboxylate + H2O (R04424, EC 4.2.1.79). Catalysed by 2-methylcitrate dehydratase: prpD (CY96_10560).
4) (Z)-But-2-ene-1,2,3-tricarboxylate <=> (2S,3R)-3-Hydroxybutane-1,2,3-tricarboxylate. (2S,3R)-3-Hydroxybutane-1,2,3-tricarboxylate <=> (Z)-But-2-ene-1,2,3-tricarboxylate + H2O (R04425, EC 4.2.1.99). Catalysed by aconitate hydratase A / 2-methylisocitrate dehydratase: CY96_17065.
5) (2S,3R)-3-Hydroxybutane-1,2,3-tricarboxylate <=> Succinate. (2S,3R)-3-Hydroxybutane-1,2,3-tricarboxylate <=> Pyruvate + Succinate (R00409, EC 4.1.3.30). Catalysed by isocitrate/methylisocitrate lyase: CY96_04855; methylisocitrate lyase: CY96_10565.
6) Succinate <=> Fumarate. Reaction R02164 (sdhA, sdhB, CY96_21725), as in step 8 of module M00009.
7) Fumarate <=> (S)-Malate. Reaction R01082 (CY96_01490, CY96_07730), as in step 9 of module M00009.
8) (S)-Malate <=> Oxaloacetate. Reaction R00342 (CY96_22115), as in step 10 of module M00009. Alternatively: Reaction R00361 (CY96_13640), as in step 10 of module M00009.

Shikimate pathway, phosphoenolpyruvate + erythrose-4P => chorismate (module M00022, complete in this genome):
1) Phosphoenolpyruvate + D-Erythrose 4-phosphate <=> 2-Dehydro-3-deoxy-D-arabino-heptonate 7-phosphate. Phosphoenolpyruvate + D-Erythrose 4-phosphate + H2O <=> 2-Dehydro-3-deoxy-D-arabino-heptonate 7-phosphate + Orthophosphate (R01826, EC 2.5.1.54). Catalysed by 3-deoxy-7-phosphoheptulonate synthase / chorismate mutase: CY96_13565, CY96_22555.
2) 2-Dehydro-3-deoxy-D-arabino-heptonate 7-phosphate <=> 3-Dehydroquinate. 2-Dehydro-3-deoxy-D-arabino-heptonate 7-phosphate <=> 3-Dehydroquinate + Orthophosphate (R03083, EC 4.2.3.4). Catalysed by 3-dehydroquinate synthase: CY96_06755.
3) 3-Dehydroquinate <=> 3-Dehydroshikimate. 3-Dehydroquinate <=> 3-Dehydroshikimate + H2O (R03084, EC 4.2.1.10). Catalysed by 3-dehydroquinate dehydratase II: CY96_20180.
4) 3-Dehydroshikimate <=> Shikimate. Shikimate + NADP+ <=> 3-Dehydroshikimate + NADPH + H+ (R02413, EC 1.1.1.25). Catalysed by shikimate dehydrogenase: CY96_20850.
